536232.3 (emmamglass/PATHGENN): Fatty acid biosynthesis
Organism: Clostridium botulinum A2 str. Kyoto
35 reactions and 21 genes.
The model file names no subsystems; reactions are grouped by the subsystem or pathway that their identifiers have in BiGG, VMH, KEGG or MetaCyc, so a group may be only a fragment of its pathway.
Identifiers like cby:CLM_4094 are KEGG genes, often of other species, which seem to stand in for this genome's matching genes.

1. 2enoyl-acp reductase (c4:0) (rxn31253_c), EC 1.3.1.9, 2.3.1.86
   Butyryl-ACP + NAD <-> But-2-enoyl-[acyl-carrier protein] + NADH + 2 H+  (cytosol)
   Genes: cby:CLM_4094

2. Crotonoyl-[Acyl-Carrier-Protein] Hydratase (rxn31321_c), EC 4.2.1.58
   (R)-3-Hydroxybutanoyl-[acyl-carrier protein] <-> H2O + But-2-enoyl-[acyl-carrier protein]  (cytosol)
   Genes: cby:CLM_4089

3. C-acyltransferase(decarboxylating, oxoacyl- and enoyl-reducing) (rxn31275_c), EC 1.3.1.9, 2.3.1.86
   Myristoyl-ACP + NAD <-> (2E)-Tetradecenoyl-[acp] + NADH + 2 H+  (cytosol)
   Genes: cby:CLM_4094

4. Fatty-Acid Synthase (rxn31326_c), EC 2.3.1.85, 2.3.1.86, 4.2.1.59
   HMA <-> H2O + (2E)-Tetradecenoyl-[acp]  (cytosol)
   Genes: cby:CLM_4089

5. Trans Dodec-2-Enoyl-[Acp] Reductase (rxn25749_c), EC 1.3.1.9, 2.3.1.86
   Dodecanoyl-ACP + NAD <-> (2E)-Dodecenoyl-[acp] + NADH + 2 H+  (cytosol)
   Genes: cby:CLM_4094

6. Fatty-Acid Synthase (rxn31325_c), EC 2.3.1.85, 2.3.1.86, 4.2.1.58
   D-3-Hydroxydodecanoyl-[acp] <-> H2O + (2E)-Dodecenoyl-[acp]  (cytosol)
   Genes: cby:CLM_4089

7. 2enoyl-acp reductase (c16:0) (rxn31277_c), EC 1.3.1.9, 2.3.1.86
   hexadecanoyl-acp + NAD <-> (2E)-Hexadecenoyl-[acp] + NADH + H+  (cytosol)
   Genes: cby:CLM_4094

8. Fatty-Acid Synthase (rxn31327_c), EC 2.3.1.85, 2.3.1.86, 4.2.1.61
   2 H+ + R-3-hydroxypalmitoyl-acyl-carrierprotein- <-> H2O + (2E)-Hexadecenoyl-[acp]  (cytosol)
   Genes: cby:CLM_4089

9. Trans Oct-2-Enoyl-[Acp] Reductase (rxn25746_c), EC 1.3.1.9, 2.3.1.86
   Octanoyl-ACP + NAD <-> (2E)-Octenoyl-[acp] + NADH + H+  (cytosol)
   Genes: cby:CLM_4094

10. Fatty-Acid Synthase (rxn31323_c), EC 2.3.1.85, 2.3.1.86, 4.2.1.58
   (R)-3-Hydroxyoctanoyl-[acyl-carrier protein] <-> H2O + (2E)-Octenoyl-[acp]  (cytosol)
   Genes: cby:CLM_4089

11. 2enoyl-acp reductase (c10:0) (rxn31272_c), EC 1.3.1.9, 2.3.1.86
   Decanoyl-ACP + NAD <-> (2E)-Decenoyl-[acp] + NADH + 2 H+  (cytosol)
   Genes: cby:CLM_4094

12. Fatty-Acid Synthase (rxn31324_c), EC 2.3.1.85, 2.3.1.86, 4.2.1.58
   (R)-3-Hydroxydecanoyl-[acyl-carrier protein] <-> H2O + H+ + (2E)-Decenoyl-[acp]  (cytosol)
   Genes: cby:CLM_4089

13. Trans Hex-2-Enoyl-[Acp]-Reductase (rxn25745_c), EC 1.3.1.9, 2.3.1.86
   Hexanoyl-ACP + NAD <-> (2E)-Hexenoyl-[acp] + NADH + H+  (cytosol)
   Genes: cby:CLM_4094

14. Fatty-Acid Synthase (rxn31322_c), EC 2.3.1.85, 2.3.1.86, 4.2.1.58
   D-3-Hydroxyhexanoyl-[acp] <-> H2O + (2E)-Hexenoyl-[acp]  (cytosol)
   Genes: cby:CLM_4089

15. Acyl-Coenzyme A Ligase (rxn37337_c), EC 6.2.1.3
   Palmitate + ATP + CoA -> Palmitoyl-CoA + PPi + AMP + H+  (cytosol)
   Genes: pih:UB51_18945 or cbl:CLK_1969 or bgm:CAL15_20670 or ele:Elen_2879 or cdy:F3K33_18190 or bli:BL01325

16. Fatty-Acyl-Acp Hydrolase (N-C8:0) (rxn34727_c), EC 3.1.2.-, 3.1.2.14
   H2O + Octanoyl-ACP <-> octanoate + ACP + H+  (cytosol)
   Genes: cby:CLM_4119 or ceu:A7L45_11005

17. Fatty-Acyl-Acp Hydrolase (N-C10:0) (rxn34719_c), EC 3.1.2.-, 3.1.2.14
   H2O + Decanoyl-ACP <-> Decanoate + H+ + ACP  (cytosol)
   Genes: cby:CLM_4119 or ceu:A7L45_11005

18. 3.1.2.21-RXN (rxn37968_c), EC 3.1.2.14
   H2O + Dodecanoyl-ACP <-> ddca + H+ + ACP  (cytosol)
   Genes: cby:CLM_4119 or ceu:A7L45_11005

19. 3-oxo-hexanoyl-[acyl-carrier protein] synthase (rxn38482_c), EC 2.3.1.179, 2.3.1.180, 2.3.1.41
   Malonyl-acyl-carrierprotein- + Butyryl-ACP <-> CO2 + 3-Oxohexanoyl-[acp] + ACP  (cytosol)
   Genes: cby:CLM_4091

20. 3-Hydroxyhexanoyl-[Acyl-Carrier Protein] Reductase (rxn38484_c), EC 1.1.1.100, 2.3.1.85, 2.3.1.86
   D-3-Hydroxyhexanoyl-[acp] + NADP <-> 3-Oxohexanoyl-[acp] + NADPH  (cytosol)
   Genes: ftr:NE061598_06615 or cby:CLM_4092 or dwd:DSCW_59070 or als:DJ013_14395 or cby:CLM_0594

21. 3-oxoacyl-[acyl-carrier-protein] synthase (rxn31276_c), EC 2.3.1.179, 2.3.1.180, 2.3.1.41
   Myristoyl-ACP + Malonyl-acyl-carrierprotein- <-> CO2 + 3-oxohexadecanoyl-acp + ACP  (cytosol)
   Genes: cby:CLM_4091

22. (3R)-3-Hydroxypalmitoyl-[acyl-carrier-protein]:NADP+ oxidoreductase (rxn31257_c), EC 1.1.1.100, 2.3.1.85, 2.3.1.86
   R-3-hydroxypalmitoyl-acyl-carrierprotein- + NADP + 2 H+ <-> 3-oxohexadecanoyl-acp + NADPH  (cytosol)
   Genes: ftr:NE061598_06615 or cby:CLM_4092 or dwd:DSCW_59070 or als:DJ013_14395 or cby:CLM_0594

23. 3-oxo-decanoyl-[acyl-carrier protein] synthase (rxn38486_c), EC 2.3.1.179, 2.3.1.180, 2.3.1.41
   Octanoyl-ACP + Malonyl-acyl-carrierprotein- <-> CO2 + 3-oxodecanoyl-acp + ACP  (cytosol)
   Genes: cby:CLM_4091

24. (3R)-3-Hydroxydecanoyl-[acyl-carrier-protein]:NADP+ oxidoreductase (rxn31255_c), EC 1.1.1.100, 2.3.1.85, 2.3.1.86
   (R)-3-Hydroxydecanoyl-[acyl-carrier protein] + NADP <-> 3-oxodecanoyl-acp + NADPH + H+  (cytosol)
   Genes: ftr:NE061598_06615 or cby:CLM_4092 or dwd:DSCW_59070 or als:DJ013_14395 or cby:CLM_0594

25. Beta-Ketoacyl-Acp Synthetase (rxn38490_c), EC 2.3.1.179, 2.3.1.180, 2.3.1.41
   Dodecanoyl-ACP + Malonyl-acyl-carrierprotein- <-> CO2 + 3-oxotetradecanoyl-acp + ACP  (cytosol)
   Genes: cby:CLM_4091

26. 3-Oxo-Meristoyl-[Acyl-Carrier Protein] Reductase (rxn38492_c), EC 1.1.1.100, 2.3.1.85, 2.3.1.86
   HMA + NADP <-> 3-oxotetradecanoyl-acp + NADPH  (cytosol)
   Genes: ftr:NE061598_06615 or cby:CLM_4092 or dwd:DSCW_59070 or als:DJ013_14395 or cby:CLM_0594

27. 3-oxo-octanoyl-[acyl-carrier protein] synthase (rxn38485_c), EC 2.3.1.179, 2.3.1.180, 2.3.1.41
   H+ + Hexanoyl-ACP + Malonyl-acyl-carrierprotein- <-> CO2 + 3-oxooctanoyl-acp + ACP  (cytosol)
   Genes: cby:CLM_4091

28. (3R)-3-Hydroxyoctanoyl-[acyl-carrier-protein]:NADP+ oxidoreductase (rxn31256_c), EC 1.1.1.100, 2.3.1.85, 2.3.1.86
   (R)-3-Hydroxyoctanoyl-[acyl-carrier protein] + NADP <-> 3-oxooctanoyl-acp + NADPH + H+  (cytosol)
   Genes: ftr:NE061598_06615 or cby:CLM_4092 or dwd:DSCW_59070 or als:DJ013_14395 or cby:CLM_0594

29. Acetoacetyl-[Acyl-Carrier Protein] Synthase (rxn37965_c), EC 2.3.1.179, 2.3.1.180, 2.3.1.41
   Acetyl-ACP + Malonyl-acyl-carrierprotein- <-> CO2 + Acetoacetyl-ACP + ACP  (cytosol)
   Genes: cby:CLM_4091

30. (3R)-3-Hydroxybutanoyl-[acyl-carrier protein]:NADP+ oxidoreductase (rxn31254_c), EC 1.1.1.100, 2.3.1.85, 2.3.1.86
   (R)-3-Hydroxybutanoyl-[acyl-carrier protein] + NADP <-> Acetoacetyl-ACP + NADPH  (cytosol)
   Genes: ftr:NE061598_06615 or cby:CLM_4092 or dwd:DSCW_59070 or als:DJ013_14395 or cby:CLM_0594

31. 3-oxo-dodecanoyl-[acyl-carrier protein] synthase (rxn38487_c), EC 2.3.1.179, 2.3.1.180, 2.3.1.41
   Decanoyl-ACP + Malonyl-acyl-carrierprotein- <-> CO2 + 3-oxododecanoyl-acp + ACP  (cytosol)
   Genes: cby:CLM_4091

32. 3-Oxo-Dodecanoyl-[Acyl-Carrier Protein] Reductase (rxn38489_c), EC 1.1.1.100, 2.3.1.85, 2.3.1.86
   D-3-Hydroxydodecanoyl-[acp] + NADP <-> 3-oxododecanoyl-acp + NADPH  (cytosol)
   Genes: ftr:NE061598_06615 or cby:CLM_4092 or dwd:DSCW_59070 or als:DJ013_14395 or cby:CLM_0594

33. 3-Oxoacyl-[Acyl-Carrier-Protein] Synthase Homolog (rxn30096_c), EC 2.3.1.-, 2.3.1.179, 2.3.1.41
   H+ + hexadecanoyl-acp + Malonyl-acyl-carrierprotein- <-> 3-Oxostearoyl-[acp] + CO2 + ACP  (cytosol)
   Genes: cby:CLM_4091

34. FabD (rxn30156_c), EC 2.3.1.39, 2.3.1.85, 2.3.1.86
   H+ + Malonyl-CoA + ACP <-> CoA + Malonyl-acyl-carrierprotein-  (cytosol)
   Genes: cby:CLM_4093

35. ACCOACr (rxn38011_c), EC 6.4.1.2
   ATP + Acetyl-CoA + H2CO3 -> ADP + Phosphate + H+ + Malonyl-CoA  (cytosol)
   Genes: cby:CLM_4090 or cby:CLM_4087 or cby:CLM_4088 or cby:CLM_4086